One subsystem of bin_126 (David-Lee86/min-com-choc), a genome-scale metabolic model of an organism or community that the file does not name: 10 reactions and 5 genes.

- L-cysteine + an [L-cysteine desulfurase] → L-alanine + an S-sulfanyl-[L-cysteine desulfurase] in the cytosol. IscS, encoded by (bin_126_contig1_428969_429760_+) or (bin_126_contig2_42855_43781_-) or (bin_126_contig1_429757_430236_+) or (bin_126_contig2_41588_42751_-) or (bin_126_contig2_43799_43942_-).
- an S-sulfanyl-[L-cysteine desulfurase] + a [disordered-form [Fe-S] cluster scaffold protein] → an S-sulfanyl-[cysteine desulfurase]-[disordered-form scaffold protein] complex in the cytosol. RXN-14381, no gene assigned.
- an S-sulfanyl-[cysteine desulfurase]-[disordered-form scaffold protein] complex → a [cysteine desulfurase]-S-sulfanyl-[disordered-form scaffold protein] complex in the cytosol. RXN-14384, no gene assigned.
- L-cysteine + a [cysteine desulfurase]-S-sulfanyl-[disordered-form scaffold protein] complex → L-alanine + an S-sulfanyl-[cysteine desulfurase]-S-sulfanyl-[disordered-form scaffold protein] complex in the cytosol. RXN-14385, encoded by (bin_126_contig1_428969_429760_+) or (bin_126_contig2_42855_43781_-) or (bin_126_contig1_429757_430236_+) or (bin_126_contig2_41588_42751_-) or (bin_126_contig2_43799_43942_-).
- an S-sulfanyl-[cysteine desulfurase]-S-sulfanyl-[disordered-form scaffold protein] complex → a [cysteine desulfurase]-(S-sulfanyl)2-[disordered-form scaffold protein] complex in the cytosol. RXN-14386, no gene assigned.
- a [cysteine desulfurase]-(S-sulfanyl)2-[disordered-form scaffold protein] complex + 2 Fe3+ → a [cysteine desulfurase]-[scaffold protein-(2Fe-2S)] complex in the cytosol. RXN-14387, no gene assigned.
- a [cysteine desulfurase]-[scaffold protein-(2Fe-2S)] complex + an [Fe-S cluster biosynthesis co-chaperone] → a [co-chaperone]-[scaffold protein-(2Fe-2S)] complex + an [L-cysteine desulfurase] in the cytosol. RXN-14388, no gene assigned.
- a [co-chaperone]-[scaffold protein-(2Fe-2S)] complex + an [Fe-S cluster biosynthesis chaperone]-ATP → a [chaperone-ATP]-[co-chaperone]-[scaffold protein-(2Fe-2S)] complex in the cytosol. RXN-14389, no gene assigned.
- a [chaperone-ATP]-[co-chaperone]-[scaffold protein-(2Fe-2S)] complex + an apo-iron-sulfur protein → a [chaperone-ADP]-[disordered-form scaffold protein] complex + an [Fe-S cluster biosynthesis co-chaperone] + an [2Fe-2S] cluster protein + phosphate in the cytosol. RXN-14390, no gene assigned.
- a [chaperone-ADP]-[disordered-form scaffold protein] complex + ATP → an [Fe-S cluster biosynthesis chaperone]-ATP + a [disordered-form [Fe-S] cluster scaffold protein] + ADP in the cytosol. RXN-14391, no gene assigned.

Subsystem: [2Fe-2S] iron-sulfur cluster biosynthesis